Nitrotoluene degradation in Lachnospiraceae bacterium GAM79 / [Clostridium] sp. CAG:91 & sp. 2789STDY5834873 (metagenomic species pangenome msp_0075)
Subsystem of Gut microbiome atlas model msp_0075, a genome-scale metabolic model of Lachnospiraceae bacterium GAM79 / [Clostridium] sp. CAG:91 & sp. 2789STDY5834873 (metagenomic species pangenome msp_0075). It holds 3 reactions.
The model file names no subsystems; reactions are grouped by the subsystem or pathway that their identifiers have in BiGG, VMH, KEGG or MetaCyc, so a group may be only a fragment of its pathway.

reaction | equation | compartment | EC | gene rule | PMID
rxn07804 | 2 NADPH + 2 H+ + Trinitrotoluene => H2O + 2 NADP + 4-Hydroxylamino-2,6-dinitrotoluene | cytosol | 1.-.-.- | - | -
rxn07807 | 2 NADH + 2 H+ + Trinitrotoluene => H2O + 2 NAD + 4-Hydroxylamino-2,6-dinitrotoluene | cytosol | 1.-.-.- | - | -
rxn07832 | 2 NADH + 2 H+ + Trinitrotoluene <=> H2O + 2 NAD + 2-Hydroxylamino-4,6-dinitrotoluene | cytosol | 1.-.-.- | - | -